Gut microbiome atlas model msp_0458: Reactions with no subsystem (part 3 of 3)
Organism: Catenibacterium mitsuokai (metagenomic species pangenome msp_0458)
483 reactions.

reaction | equation | compartment | EC | gene rule | PMID
rxn06394 | H2O + GM3 => Neu5Ac + LacCer | cytosol | 3.2.1.18 | - | -
5,10-Methylenetetrahydrofolate:tRNA-UpsiC | 5-10-Methylenetetrahydrofolate + FADH2 + tRNA UpsiC => FAD + Tetrahydrofolate + tRNA TpsiC | cytosol | 2.1.1.74 | - | -
tRNA-guanine:queuine tRNA-ribosyltransferase | Base Q + tRNA guanine => H+ + Guanine + tRNA queuine | cytosol | 2.4.2.29 | - | -
Monoamide of a dicarboxylic acid amidohydrolase | H2O + Monoamide of a dicarboxylic acid => NH3 + Dicarboxylate | cytosol | 3.5.1.3 | - | -
(S)-2-haloacid halidohydrolase | H2O + (S)-2-Haloacid <=> 2 H+ + Halide + (R)-2-Hydroxyacid | cytosol | 3.8.1.2, 3.8.1.10 | - | -
NADH:protein-disulfide oxidoreductase | NAD + Protein dithiol => NADH + H+ + Protein disulfide | cytosol | 1.8.1.8 | - | -
NADPH:protein-disulfide oxidoreductase | NADP + Protein dithiol <=> NADPH + H+ + Protein disulfide | cytosol | 1.8.1.8 | - | -
S-(2-Hydroxyacyl)glutathione hydrolase | H2O + S-(2-Hydroxyacyl)glutathione => GSH + 2-Hydroxy carboxylate | cytosol | 3.1.2.6 | - | -
arsenate reductase | 2 GSH + 2 H+ + Arsenate <=> H2O + Oxidized glutathione + Arsenite | cytosol | 1.20.4.1 | - | -
Aminoacyl-tRNA aminoacylhydrolase | H2O + N-Substituted aminoacyl-tRNA => H+ + tRNA + N-Substituted amino acid | cytosol | 3.1.1.29 | - | -
Digalactosyl-diacylglycerol galactohydrolase | H2O + DGDG => Galactose + MGDG | cytosol | 3.2.1.22 | - | -
Biotin:apo-[acetyl-CoA:carbondioxide ligase (ADP-forming)] ligase | ATP + H+ + BIOT + Apo-[acetyl-CoA carboxylase] => PPi + AMP + Holo-[acetyl-CoA carboxylase] | cytosol | 6.3.4.15 | - | -
rxn06760 | H2O + GD1a => Neu5Ac + GM1 | cytosol | 3.2.1.18 | - | -
D-Galactosyl-N-acetyl-D-galactosaminyl-(N-acetylneuraminyl)-D- | H2O + GM1 => Galactose + GM2 | cytosol | 3.2.1.23 | - | -
rxn06752 | H2O + GM2 => Neu5Ac + GA2 | cytosol | 3.2.1.18 | - | -
Formate acetyltransferase-glycine | S-Adenosyl-L-methionine + Dihydroflavodoxin + [Formate C-acetyltransferase]-glycine <=> L-Methionine + 5'-Deoxyadenosine + Flavodoxin semiquinone + [Formate C-acetyltransferase]-glycin-2-yl radical | cytosol | 1.97.1.4 | - | -
Cyanoglycoside glucohydrolase | H2O + Cyanoglycoside => D-Glucose + Cyanohydrin | cytosol | 3.2.1.21 | - | -
rxn06889 | cis-3-Chloro-2-propene-1-ol => 2 H+ + cis-3-Chloroallyl aldehyde | cytosol | 1.1.1.1 | - | -
rubredoxin:superoxide oxidoreductase | 2 H+ + O2- + Reduced rubredoxin <=> H2O2 + Oxidized rubredoxin | cytosol | 1.15.1.2 | - | -
rxn07056 | H2O + Amide => NH3 + Carboxylic acid | cytosol | 3.5.1.1, 3.5.1.2, 3.5.1.3, 3.5.1.4, 3.5.1.5, 3.5.1.6, 3.5.1.12, 3.5.1.19, 3.5.1.20, 3.5.1.29, 3.5.1.30, 3.5.1.35, 3.5.1.38, 3.5.1.42, 3.5.1.43, 3.5.1.44 | - | -
rxn07059 | NH3 + Amide => H2O + H+ + Amidines | cytosol | 3.5.3.5, 3.5.3.6, 3.5.3.9, 3.5.3.12, 3.5.3.13 | - | -
alpha-D-glucuronate:N-acetyl-beta-D-galactosaminyl-(1->4)-beta-D- | UDPglucuronate + N-Acetyl-beta-D-galactosaminyl-(1->4)-beta-D- glucuronosylproteoglycan <=> UDP + beta-D-Glucuronosyl-(1->3)-N-acetyl-beta-D-galactosaminyl-(1->4)- beta-D-glucuronosylproteoglycan | cytosol | 2.4.1.226 | - | -
NADH:quinone oxidoreductase | NADH + H+ + Chinone => NAD + Quinol | cytosol | 1.6.5.2 | - | -
rxn07846 | 2 GTP <=> 2 PPi + cdiGMP | cytosol | 4.6.1.- | - | -
3-oxoacyl-[acyl-carrier-protein] reductase (n-C12:1) | NADPH + H+ + 3-oxo-cis-dodec-5-enoyl-[acyl-carrier protein] => NADP + (R)-3-hydroxy-cis-dodec-5-enoyl-[acyl-carrier protein] | cytosol | 1.1.1.100 | - | -
3-oxoacyl-[acyl-carrier-protein] reductase (n-C14:1) | NADPH + H+ + 3-oxo-cis-myristol-7-eoyl-[acyl-carrier protein] => NADP + (R)-3-hydroxy-cis-myristol-7-eoyl-[acyl-carrier protein] | cytosol | 1.1.1.100 | - | -
3-oxoacyl-[acyl-carrier-protein] reductase (n-C16:1) | NADPH + H+ + 3-oxo-cis-palm-9-eoyl-[acyl-carrier protein] => NADP + (R)-3-hydroxy-cis-palm-9-eoyl-[acyl-carrier protein] | cytosol | 1.1.1.100 | - | -
3-oxoacyl-[acyl-carrier-protein] reductase (n-C18:0) | NADPH + H+ + 3-Oxooctadecanoyl-[acyl-carrier protein] => NADP + R-3-Hydroxyoctadecanoyl-acyl-carrierprotein- | cytosol | 1.1.1.100 | - | -
3-oxoacyl-[acyl-carrier-protein] reductase (n-C18:1) | NADPH + H+ + 3-oxo-cis-vacc-11-enoyl-[acyl-carrier protein] => NADP + (R)-3-hydroxy-cis-vacc-11-enoyl-[acyl-carrier protein] | cytosol | 1.1.1.100 | - | -
3-oxoacyl-[acyl-carrier-protein] reductase (n-C4:0) | NADPH + H+ + Acetoacetyl-ACP => NADP + (R)-3-Hydroxyacyl-[acyl-carrier protein] | cytosol | 1.1.1.100 | - | -
Arbutin 6-phosphate glucohydrolase | H2O + Arbutin-6P => D-glucose-6-phosphate + Quinol | cytosol | 3.2.1.86 | - | -
4-amino-2-methyl-5-phosphomethylpyrimidine synthetase | H2O + NAD + AIR => NADH + 2 Formate + 4 H+ + 4-Amino-5-phosphomethyl-2-methylpyrimidine | cytosol | - | - | -
enoyl-[acyl-carrier-protein] reductase (NADH) (n-C12:1) | NADH + H+ + trans-3-cis-5-dodecenoyl-[acyl-carrier protein] => NAD + cis-dodec-5-enoyl-[acyl-carrier protein] | cytosol | 1.3.1.9 | - | -
enoyl-[acyl-carrier-protein] reductase (NADPH) (n-C12:1) | NADPH + H+ + trans-3-cis-5-dodecenoyl-[acyl-carrier protein] => NADP + cis-dodec-5-enoyl-[acyl-carrier protein] | cytosol | 1.3.1.10 | - | -
enoyl-[acyl-carrier-protein] reductase (NADH) (n-C14:1) | NADH + H+ + trans-3-cis-7-myristoleoyl-[acyl-carrier protein] => NAD + Tetradecenoyl-ACP | cytosol | 1.3.1.9 | - | -
enoyl-[acyl-carrier-protein] reductase (NADPH) (n-C14:1) | NADPH + H+ + trans-3-cis-7-myristoleoyl-[acyl-carrier protein] => NADP + Tetradecenoyl-ACP | cytosol | 1.3.1.10 | - | -
enoyl-[acyl-carrier-protein] reductase (NADH) (n-C16:1) | NADH + H+ + trans-3-cis-9-palmitoleoyl-[acyl-carrier protein] => NAD + Hexadecenoyl-ACP | cytosol | 1.3.1.9 | - | -
enoyl-[acyl-carrier-protein] reductase (NADPH) (n-C16:1) | NADPH + H+ + trans-3-cis-9-palmitoleoyl-[acyl-carrier protein] => NADP + Hexadecenoyl-ACP | cytosol | 1.3.1.10 | - | -
enoyl-[acyl-carrier-protein] reductase (NADH) (n-C18:0) | NADH + H+ + trans-octadec-2-enoyl-[acyl-carrier protein] => NAD + Octadecanoyl-ACP | cytosol | 1.3.1.9 | - | -
enoyl-[acyl-carrier-protein] reductase (NADPH) (n-C18:0) | NADPH + H+ + trans-octadec-2-enoyl-[acyl-carrier protein] => NADP + Octadecanoyl-ACP | cytosol | 1.3.1.10 | - | -
enoyl-[acyl-carrier-protein] reductase (NADH) (n-C18:1) | NADH + H+ + trans-3-cis-11-vacceoyl-[acyl-carrier protein] => NAD + Octadecenoyl-ACP | cytosol | 1.3.1.9 | - | -
enoyl-[acyl-carrier-protein] reductase (NADPH) (n-C18:1) | NADPH + H+ + trans-3-cis-11-vacceoyl-[acyl-carrier protein] => NADP + Octadecenoyl-ACP | cytosol | 1.3.1.10 | - | -
3-hydroxyacyl-CoA dehydratase (3-hydroxyoctadecanoyl-CoA) | H2O + (2E)-Octadecenoyl-CoA => (S)-3-Hydroxyoctadecanoyl-CoA | cytosol | 4.2.1.17 | - | -
Glycerophosphodiester phosphodiesterase (Glycerophosphoserine) | H2O + Glycerophosphoserine => L-Serine + Glycerol-3-phosphate | cytosol | 3.1.4.46 | - | -
Phosphatidylserine syntase (Ecoli) | L-Serine + CDP-diacylglycerol => CMP + phosphatidylserine (Ecoli) | cytosol | 2.7.8.8 | - | -
Phosphatidylserine decarboxylase (Ecoli) | H+ + phosphatidylserine (Ecoli) => CO2 + Phosphatidylethanolamine (Ecoli) | cytosol | 4.1.1.65 | - | -
heptosyltransferase IV (LPS core synthesis) | ADP-L-glycero-D-manno-heptose + glucosyl-glucosyl-galactosyl-glucosyl-inner core oligosaccharide lipid A <=> ADP + core oligosaccharide lipid A | cytosol | 2.4.1.56 | - | -
Lysophospholipase L1 (2-acylglycerophosphoethanolamine, n-C12:0) (periplasm) | H2O + 1-Acyl-sn-glycero-3-phosphoethanolamine dodecanoyl => H+ + Glycerophosphoethanolamine + ddca | cytosol | 3.1.1.5 | - | -
Lysophospholipase L1 (2-acylglycerophosphoethanolamine, n-C14:0) (periplasm) | H2O + 1-Acyl-sn-glycero-3-phosphoethanolamine tetradecanoyl => H+ + Glycerophosphoethanolamine + Myristic acid | cytosol | 3.1.1.5 | - | -
Lysophospholipase L1 (2-acylglycerophosphoethanolamine, n-C14:1) (periplasm) | H2O + 1-Acyl-sn-glycero-3-phosphoethanolamine tetradec-7-enoyl => H+ + Glycerophosphoethanolamine + tetradecenoate | cytosol | 3.1.1.5 | - | -
Lysophospholipase L1 (2-acylglycerophosphoethanolamine, n-C16:0) (periplasm) | H2O + 1-Acyl-sn-glycero-3-phosphoethanolamine hexadecanoyl => H+ + Palmitate + Glycerophosphoethanolamine | cytosol | 3.1.1.5 | - | -
Lysophospholipase L1 (2-acylglycerophosphoethanolamine, n-C16:1) (periplasm) | H2O + 1-Acyl-sn-glycero-3-phosphoethanolamine hexadec-9-enoyl => H+ + Glycerophosphoethanolamine + hexadecenoate | cytosol | 3.1.1.5 | - | -
Lysophospholipase L1 (2-acylglycerophosphoethanolamine, n-C18:0) (periplasm) | H2O + H+ + L-2-Lysophosphatidylethanolamine => Glycerophosphoethanolamine + ocdca | cytosol | 3.1.1.5 | - | -
Lysophospholipase L1 (2-acylglycerophosphoethanolamine, n-C18:1) (periplasm) | H2O + L-2-Lysophosphatidylethanolamine => H+ + Glycerophosphoethanolamine + octadecenoate | cytosol | 3.1.1.5 | - | -
Lysophospholipase L1 (2-acylglycerophosphoglycerol, n-C12:0) (periplasm) | H2O + 1-Acyl-sn-glycero-3-phosphoglycerol dodecanoyl => H+ + ddca + Glycerophosphoglycerol | cytosol | 3.1.1.5 | - | -
Glycerophosphodiester phosphodiesterase (Glycerophosphoglycerol) | H2O + Glycerophosphoglycerol => Glycerol-3-phosphate + Glycerol | cytosol | 3.1.4.46 | - | -
Lysophospholipase L1 (2-acylglycerophosphoglycerol, n-C14:0) (periplasm) | H2O + 1-Acyl-sn-glycero-3-phosphoglycerol tetradecanoyl => H+ + Glycerophosphoglycerol + Myristic acid | cytosol | 3.1.1.5 | - | -
Lysophospholipase L1 (2-acylglycerophosphoglycerol, n-C14:1) (periplasm) | H2O + 1-Acyl-sn-glycero-3-phosphoglycerol tetradec-7-enoyl => H+ + Glycerophosphoglycerol + tetradecenoate | cytosol | 3.1.1.5 | - | -
Lysophospholipase L1 (2-acylglycerophosphoglycerol, n-C16:0) (periplasm) | H2O + 1-Acyl-sn-glycero-3-phosphoglycerol hexadecanoyl => H+ + Palmitate + Glycerophosphoglycerol | cytosol | 3.1.1.5 | - | -
Lysophospholipase L1 (2-acylglycerophosphoglycerol, n-C16:1) (periplasm) | H2O + 1-Acyl-sn-glycero-3-phosphoglycerol hexadec-9-enoyl => H+ + Glycerophosphoglycerol + hexadecenoate | cytosol | 3.1.1.5 | - | -
Lysophospholipase L1 (2-acylglycerophosphoglycerol, n-C18:0) (periplasm) | H2O + 1-Acyl-sn-glycero-3-phosphoglycerol octadecanoyl => H+ + ocdca + Glycerophosphoglycerol | cytosol | 3.1.1.5 | - | -
Lysophospholipase L1 (2-acylglycerophosphoglycerol, n-C18:1) (periplasm) | H2O + 1-Acyl-sn-glycero-3-phosphoglycerol octadec-11-enoyl => H+ + Glycerophosphoglycerol + octadecenoate | cytosol | 3.1.1.5 | - | -
Lysophospholipase L2 (2-acylglycerophosphotidate, n-C12:0) | H2O + 2-dodecanoyl-sn-glycerol 3-phosphate => H+ + Glycerol-3-phosphate + ddca | cytosol | 3.1.1.5 | - | -
Lysophospholipase L2 (2-acylglycerophosphotidate, n-C14:0) | H2O + 2-tetradecanoyl-sn-glycerol 3-phosphate => H+ + Glycerol-3-phosphate + Myristic acid | cytosol | 3.1.1.5 | - | -
Lysophospholipase L2 (2-acylglycerophosphotidate, n-C14:1) | H2O + 2-tetradec-7-enoyl-sn-glycerol 3-phosphate => H+ + Glycerol-3-phosphate + tetradecenoate | cytosol | 3.1.1.5 | - | -
Lysophospholipase L2 (2-acylglycerophosphotidate, n-C16:0) | H2O + 2-hexadecanoyl-sn-glycerol 3-phosphate => H+ + Glycerol-3-phosphate + Palmitate | cytosol | 3.1.1.5 | - | -
Lysophospholipase L2 (2-acylglycerophosphotidate, n-C16:1) | H2O + 2-hexadec-9-enoyl-sn-glycerol 3-phosphate => H+ + Glycerol-3-phosphate + hexadecenoate | cytosol | 3.1.1.5 | - | -
Lysophospholipase L2 (2-acylglycerophosphotidate, n-C18:0) | H2O + 2-octadecanoyl-sn-glycerol 3-phosphate => H+ + Glycerol-3-phosphate + ocdca | cytosol | 3.1.1.5 | - | -
Lysophospholipase L2 (2-acylglycerophosphotidate, n-C18:1) | H2O + 2-octadec-11-enoyl-sn-glycerol 3-phosphate => H+ + Glycerol-3-phosphate + octadecenoate | cytosol | 3.1.1.5 | - | -
Lysophospholipase L2 (2-acylglycerophosphoethanolamine, n-C12:0) | H2O + 2-Acyl-sn-glycero-3-phosphoethanolamine dodecanoyl => H+ + Glycerophosphoethanolamine + ddca | cytosol | 3.1.1.5 | - | -
Lysophospholipase L2 (2-acylglycerophosphoethanolamine, n-C14:0) | H2O + 2-Acyl-sn-glycero-3-phosphoethanolamine tetradecanoyl => H+ + Glycerophosphoethanolamine + Myristic acid | cytosol | 3.1.1.5 | - | -
Lysophospholipase L2 (2-acylglycerophosphoethanolamine, n-C14:1) | H2O + 2-Acyl-sn-glycero-3-phosphoethanolamine tetradec-7-enoyl => H+ + Glycerophosphoethanolamine + tetradecenoate | cytosol | 3.1.1.5 | - | -
Lysophospholipase L2 (2-acylglycerophosphoethanolamine, n-C16:0) | H2O + 2-Acyl-sn-glycero-3-phosphoethanolamine (n-C16:0) => H+ + Palmitate + Glycerophosphoethanolamine | cytosol | 3.1.1.5 | - | -
Lysophospholipase L2 (2-acylglycerophosphoethanolamine, n-C16:1) | H2O + 2-Acyl-sn-glycero-3-phosphoethanolamine hexadec-9-enoyl => H+ + Glycerophosphoethanolamine + hexadecenoate | cytosol | 3.1.1.5 | - | -
Lysophospholipase L2 (2-acylglycerophosphoethanolamine, n-C18:0) | H2O + 2-Acyl-sn-glycero-3-phosphoethanolamine (n-C18:0) => H+ + Glycerophosphoethanolamine + ocdca | cytosol | 3.1.1.5 | - | -
Lysophospholipase L2 (2-acylglycerophosphoethanolamine, n-C18:1) | H2O + 2-Acyl-sn-glycero-3-phosphoethanolamine octadec-11-enoyl => H+ + Glycerophosphoethanolamine + octadecenoate | cytosol | 3.1.1.5 | - | -
Lysophospholipase L2 (2-acylglycerophosphoglycerol, n-C12:0) | H2O + 2-Acyl-sn-glycero-3-phosphoglycerol dodecanoyl => H+ + ddca + Glycerophosphoglycerol | cytosol | 3.1.1.5 | - | -
Lysophospholipase L2 (2-acylglycerophosphoglycerol, n-C14:0) | H2O + 2-Acyl-sn-glycero-3-phosphoglycerol tetradecanoyl => H+ + Glycerophosphoglycerol + Myristic acid | cytosol | 3.1.1.5 | - | -
Lysophospholipase L2 (2-acylglycerophosphoglycerol, n-C14:1) | H2O + 2-Acyl-sn-glycero-3-phosphoglycerol tetradec-7-enoyl => H+ + Glycerophosphoglycerol + tetradecenoate | cytosol | 3.1.1.5 | - | -
Lysophospholipase L2 (2-acylglycerophosphoglycerol, n-C16:0) | H2O + 2-Acyl-sn-glycero-3-phosphoglycerol hexadecanoyl => H+ + Palmitate + Glycerophosphoglycerol | cytosol | 3.1.1.5 | - | -
Lysophospholipase L2 (2-acylglycerophosphoglycerol, n-C16:1) | H2O + 2-Acyl-sn-glycero-3-phosphoglycerol hexadec-9-enoyl => H+ + Glycerophosphoglycerol + hexadecenoate | cytosol | 3.1.1.5 | - | -
Lysophospholipase L2 (2-acylglycerophosphoglycerol, n-C18:0) | H2O + 2-Acyl-sn-glycero-3-phosphoglycerol octadecanoyl => H+ + ocdca + Glycerophosphoglycerol | cytosol | 3.1.1.5 | - | -
Lysophospholipase L2 (2-acylglycerophosphoglycerol, n-C18:1) | H2O + 2-Acyl-sn-glycero-3-phosphoglycerol octadec-11-enoyl => H+ + Glycerophosphoglycerol + octadecenoate | cytosol | 3.1.1.5 | - | -
Lysyl-tRNA synthetase | ATP + L-Lysine + H+ + tRNA(Lys) => PPi + AMP + L-Lysine-tRNA (Lys) | cytosol | 6.1.1.6 | - | -
murein L,D-carboxypeptidase (murein5px4p) (periplasm) | H2O + two disacharide linked murein units, pentapeptide crosslinked tetrapeptide (A2pm->D-ala) (middle of chain) <=> Ala-Ala + two disacharide linked murein units, tripeptide crosslinked tetrapeptide (A2pm->D-ala) (middle of chain) | cytosol | 3.4.17.13 | - | -
murein L,D-carboxypeptidase (murein5p5p) (periplasm) | H2O + two linked disacharide pentapeptide murein units (uncrosslinked, middle of chain) <=> Ala-Ala + two linked disacharide pentapeptide and tripeptide murein units (uncrosslinked, middle of chain) | cytosol | 3.4.17.13 | - | -
5'-nucleotidase (dIMP) | H2O + dIMP => Phosphate + H+ + Deoxyinosine | cytosol | 3.1.3.5 | - | -
Nucleoside triphosphate tripolyhydrolase | H2O + GTP => H+ + Guanosine + Triphosphate | cytosol | 3.1.5.1 | - | -
polyphosphate kinase | ATP + Phosphate + H+ <=> ADP + PPi | cytosol | 2.7.4.1 | - | -
UDP-N-acetyl-D-glucosamine pyrophosphohydrolase (periplasm) | H2O + UDP-N-acetylglucosamine => UMP + N-Acetyl-D-glucosamine1-phosphate | cytosol | 3.6.1.45 | - | -
N-acetyl-D-glucosamine 1-phosphatase (periplasm) | H2O + N-Acetyl-D-glucosamine1-phosphate => Phosphate + H+ + N-Acetyl-D-glucosamine | cytosol | 3.1.3.10 | - | -
UDPgalactose pyrophosphohydrolase | H2O + UDP-galactose => UMP + D-Galactose 1-phosphate | cytosol | 3.6.1.45 | - | -
D-galactose 1-phosphatase | H2O + D-Galactose 1-phosphate => Phosphate + H+ + Galactose | cytosol | 3.1.3.10 | - | -
UDP-D-glucuronate pyrophosphohydrolase (periplasm) | H2O + UDPglucuronate => UMP + D-Glucuronate 1-phosphate | cytosol | 3.6.1.45 | - | -
1,4-alpha-glucan branching enzyme | Amylose <=> Glycogen | cytosol | 2.4.1.18 | - | -
cpd00155 phosphorylase | Phosphate + H+ + Glycogen <=> Glucose-1-phosphate + glycogen(n-1) | cytosol | 2.4.1.1 | - | -
glycogen phosphorylase | Phosphate + H+ + branching glycogen <=> Glucose-1-phosphate + glycogen(n-1)branch | cytosol | 2.4.1.1 | - | -
glycogen synthase (ADPGlc) | ADPglucose + glycogen(n-1) <=> ADP + Glycogen | cytosol | 2.4.1.21 | - | -
1,4-alpha-glucan branching enzyme (glycogen -> bglycogen) | Glycogen <=> branching glycogen | cytosol | 2.4.1.18 | - | -
glycogen synthase (UDPGlc) | UDP-glucose + glycogen(n-1) <=> UDP + Glycogen | cytosol | 2.4.1.11 | - | -
glutamate-5-semialdehyde dehydrogenase | NADH + L-Glutamyl 5-phosphate <=> NAD + Phosphate + L-Glutamate5-semialdehyde | cytosol | 1.2.1.41 | - | -
3-hydroxyacyl-CoA dehydratase (3-hydroxyhexacosyl-CoA), peroxisomal | H2O + trans-Hexacos-2-enoyl-CoA <=> (S)-3-Hydroxyhexacosyl-CoA | cytosol | 4.2.1.17 | - | -
NADH dehydrogenase, mitochondrial | NADH + H+ + Ubiquinone-6 => NAD + Ubiquinol-6 | cytosol | 1.6.99.3 | - | -
cytosine 5-methyltransferase | S-Adenosyl-L-methionine + Cytosine => S-Adenosyl-homocysteine + H+ + 5-Methylcytosine | cytosol | 2.1.1.37 | - | -
dihydroxy-acid dehydratase (2,3-dihydroxy-3-methylpentanoate) | 2,3-Dihydroxy-3-methylvalerate => H2O + (R)-2-Oxo-3-methylpentanoate | cytosol | 4.2.1.9 | - | -
alpha-amylase | Starch <=> Dextrin | cytosol | 3.2.1.1 | - | -
alpha-N-arabinofuranosidase | 2 H2O + Arabinan <=> 3 L-Arabinose | cytosol | 3.2.1.55 | - | -
Salicin 6-phosphate glucohydrolase | H2O + Salicin-6P => D-glucose-6-phosphate + Saligenin | cytosol | 3.2.1.86 | - | -
xylan 1,4-beta-xylosidase | H2O + 1,4-beta-D-Xylan <=> Xylose | cytosol | 3.2.1.37 | - | -
dCMP deaminase (CMP) | H2O + CMP + H+ => NH3 + UMP | cytosol | 3.5.4.12 | - | -
NAD kinase (GTP) | NAD + GTP => NADP + GDP | cytosol | 2.7.1.23 | - | -
NAD kinase (dGTP) | NAD + dGTP => NADP + dGDP | cytosol | 2.7.1.23 | - | -
NAD kinase (dTTP) | NAD + TTP => NADP + dTDP | cytosol | 2.7.1.23 | - | -
2,3-diketo-5-methylthio-1-phosphopentane degradation reaction | 3 H2O + 2,3-diketo5-methylthio-1-phosphopentane => Phosphate + Formate + 7 H+ + 4-methylthio 2-oxobutyrate | cytosol | - | - | -
Phosphatidylglycerol phosphate phosphatase (Ecoli) | H2O + Phosphatidylglycerophosphate => Phosphate + H+ + Phospatidylglycerol (Ecoli) | cytosol | 3.1.3.27 | - | -
CDP-glycerol:poly(glycerophosphate) glycerophosphotransferase | 45 CDPglycerol + N-Acetyl-beta-D-mannosaminyl-1,4-N-acetyl-D- glucosaminyldiphosphoundecaprenol => 45 CMP + Prenol-45n teichoic acid | cytosol | 2.7.8.12 | - | -
Teichoic acid (unsubstituted) export | Prenol-45n teichoic acid + Peptidoglycan polymer (n-1 subunits) => Undecaprenylphosphate + glycerol teichoic acid (n=45), linked, unsubstituted | cytosol | 3.6.3.40 | - | -
Teichoic acid (D-alanine substituted) export | Prenol-45n teichoic acid-alanine substituted + Peptidoglycan polymer (n-1 subunits) => Undecaprenylphosphate + glycerol teichoic acid (n=45), linked, D-ala substituted | cytosol | 3.6.3.40 | - | -
isoheptadecanoyl-phosphatidylserine decarboxylase | CO2 + Diisoheptadecanoylphosphatidylethanolamine => 2 H+ + Diisoheptadecanoylphosphatidylserine | cytosol | 4.1.1.65 | - | -
anteisoheptadecanoyl-phosphatidylserine decarboxylase | CO2 + Dianteisoheptadecanoylphosphatidylethanolamine => 2 H+ + Dianteisoheptadecanoylphosphatidylserine | cytosol | 4.1.1.65 | - | -
isotetradecanoyl-phosphatidylserine decarboxylase | CO2 + Diisotetradecanoylphosphatidylethanolamine => 2 H+ + Diisotetradecanoylphosphatidylserine | cytosol | 4.1.1.65 | - | -
isopentadecanoyl-phosphatidylserine decarboxylase | CO2 + Diisopentadecanoylphosphatidylethanolamine => 2 H+ + Diisopentadecanoylphosphatidylserine | cytosol | 4.1.1.65 | - | -
anteisopentadecanoyl-phosphatidylserine decarboxylase | CO2 + Dianteisopentadecanoylphosphatidylethanolamine => 2 H+ + Dianteisopentadecanoylphosphatidylserine | cytosol | 4.1.1.65 | - | -
isohexadecanoyl-phosphatidylserine decarboxylase | CO2 + Diisohexadecanoylphosphatidylethanolamine => 2 H+ + Diisohexadecanoylphosphatidylserine | cytosol | 4.1.1.65 | - | -
palmitoyl-lipoteichoic acid synthesis (n=24), linked, unsubstituted | 24 CDPglycerol + Diglucosyl-1,2 dipalmitoylglycerol => 24 CMP + Palmitoyllipoteichoic acid (n=24), linked, unsubstituted | cytosol | 2.7.8.12 | - | -
myristoyl-lipoteichoic acid synthesis (n=24), linked, unsubstituted | 24 CDPglycerol + Diglucosyl-1,2 dimyristoylglycerol => 24 CMP + Myristoyllipoteichoic acid (n=24), linked, unsubstituted | cytosol | 2.7.8.12 | - | -
stearoyl-lipoteichoic acid synthesis (n=24), linked, unsubstituted | 24 CDPglycerol + Diglucosyl-1,2 distearoylglycerol => 24 CMP + Stearoyllipoteichoic acid (n=24), linked, unsubstituted | cytosol | 2.7.8.12 | - | -
isoheptadecanoyl-lipoteichoic acid synthesis (n=24), linked, unsubstituted | 24 CDPglycerol + Diglucosyl-1,2 diisoheptadecanoylglycerol => 24 CMP + Isoheptadecanoyllipoteichoic acid (n=24), linked, unsubstituted | cytosol | 2.7.8.12 | - | -
anteisoheptadecanoyl-lipoteichoic acid synthesis (n=24), linked, unsubstituted | 24 CDPglycerol + Diglucosyl-1,2 dianteisoheptadecanoylglycerol => 24 CMP + Anteisoheptadecanoyllipoteichoic acid (n=24), linked, unsubstituted | cytosol | 2.7.8.12 | - | -
isotetradecanoyl-lipoteichoic acid synthesis (n=24), linked, unsubstituted | 24 CDPglycerol + Diglucosyl-1,2 diisotetradecanoylglycerol => 24 CMP + Isotetradecanoyllipoteichoic acid (n=24), linked, unsubstituted | cytosol | 2.7.8.12 | - | -
isopentadecanoyl-lipoteichoic acid synthesis (n=24), linked, unsubstituted | 24 CDPglycerol + Diglucosyl-1,2 diisopentadecanoylglycerol => 24 CMP + Isopentadecanoyllipoteichoic acid (n=24), linked, unsubstituted | cytosol | 2.7.8.12 | - | -
anteisopentadecanoyl-lipoteichoic acid synthesis (n=24), linked, unsubstituted | 24 CDPglycerol + Diglucosyl-1,2 dianteisopentadecanoylglycerol => 24 CMP + Anteisopentadecanoyllipoteichoic acid (n=24), linked, unsubstituted | cytosol | 2.7.8.12 | - | -
isohexadecanoyl-lipoteichoic acid synthesis (n=24), linked, unsubstituted | 24 CDPglycerol + Diglucosyl-1,2 diisohexadecanoylglycerol => 24 CMP + Isohexadecanoyllipoteichoic acid (n=24), linked, unsubstituted | cytosol | 2.7.8.12 | - | -
Ferrochelatase | Protoporphyrin + Iron(II) mycobactin T <=> Heme + 2 H+ + mycobactin T | cytosol | - | - | -
ferrochelatase | Fe2+ + Protoporphyrin <=> Heme + 2 H+ | cytosol | - | - | -
Mycobactin Fe transfer | Iron(II) mycobactin T <=> Fe2+ + mycobactin T | cytosol | - | - | -
3-dehydroquinate dehydratase | 5-Dehydroquinate => H2O + 5-Dehydroshikimate | cytosol | - | - | -
Shikimate:NADP+ 5-oxidoreductase | NADPH + H+ + 5-Dehydroshikimate => NADP + Shikimate | cytosol | 1.1.1.25 | - | -
S-Adenosyl-L-methionine:tRNA (uracil-5-)-methyltransferase | S-Adenosyl-L-methionine + tRNA uridine => S-Adenosyl-homocysteine + H+ + tRNA containing thymine | cytosol | 2.1.1.35 | - | -
S-Adenosyl-L-methionine:tRNA (guanine-N1-)-methyltransferase | S-Adenosyl-L-methionine + tRNA guanine => S-Adenosyl-homocysteine + H+ + tRNA containing N1-methylguanine | cytosol | 2.1.1.31 | - | -
S-Adenosyl-L-methionine:tRNA (guanine-N7-)-methyltransferase | S-Adenosyl-L-methionine + tRNA guanine => S-Adenosyl-homocysteine + tRNA containing N7-methylguanine | cytosol | 2.1.1.33 | - | -
rxn11599 | H2O + Penicillin G => H+ + Benzylpenicilloic acid | cytosol | 3.5.2.6 | - | -
S-Adenosyl-L-methionine:tRNA (uracil-5-)-methyltransferase | S-Adenosyl-L-methionine + tRNA UpsiC => S-Adenosyl-homocysteine + H+ + tRNA TpsiC | cytosol | 2.1.1.35 | - | -
(3R)-3-Hydroxyacyl-CoA:NADP+ oxidoreductase | NADPH + H+ + 3-Oxodecanoyl-CoA <=> NADP + (R)-Hydroxydecanoyl-CoA | cytosol | 1.1.1.36 | - | -
(R)-Hydroxyacyl-CoA:NADP oxidoreductase | NADPH + H+ + 3-Oxododecanoyl-CoA <=> NADP + (R)-3-Hydroxydodecanoyl-CoA | cytosol | 1.1.1.36 | - | -
(3R)-3-Hydroxyacyl-CoA:NADP+ oxidoreductase | NADPH + H+ + 3-Oxotetradecanoyl-CoA <=> NADP + (R)-3-hydroxytetradecanoyl-coa | cytosol | 1.1.1.36 | - | -
(3R)-3-Hydroxyacyl-CoA:NADP+ oxidoreductase | NADPH + H+ + 3-Oxohexanoyl-CoA <=> NADP + (R)-Hydroxyhexanoyl-CoA | cytosol | 1.1.1.36 | - | -
(3R)-3-Hydroxyacyl-CoA:NADP+ oxidoreductase | NADPH + H+ + 3-Oxooctanoyl-CoA <=> NADP + (R)-Hydroxyoctanoyl-CoA | cytosol | 1.1.1.36 | - | -
adenine phosphoribosyltransferase | PPi + AICAR <=> PRPP + C04051 | cytosol | 2.4.2.7 | - | -
Gly-Cys aminopeptidase | H2O + Gly-Cys => Glycine + L-Cysteine | cytosol | 3.4.11.2 | - | -
Gly-Leu aminopeptidase | H2O + Gly-Leu => Glycine + L-Leucine | cytosol | 3.4.11.2 | - | -
Gly-Phe aminopeptidase | H2O + Gly-Phe => Glycine + L-Phenylalanine | cytosol | 3.4.11.2 | - | -
Gly-Try aminopeptidase | H2O + Gly-Tyr => Glycine + L-Tyrosine | cytosol | 3.4.11.2 | - | -
Spermidine synthase | S-Adenosyl-L-methionine + Putrescine => CO2 + 5-Methylthioadenosine + Spermidine | cytosol | - | - | -
3-Hydroxybutyryl-CoA-hydratase | H2O + Crotonyl-CoA <=> 3-Hydroxybutyryl-CoA | cytosol | - | - | -
3-Hydroxybutyryl-CoA-reductase | NAD + 3-Hydroxybutyryl-CoA <=> NADH + H+ + Acetoacetyl-CoA | cytosol | - | - | -
ferredoxin-NADP reductase | NADP + H+ + ferrodoxin (reduced form 4:2) <=> NADPH + ferrodoxin (oxidized form 4:2) | cytosol | 1.18.1.2 | - | -
NADH dehydrogenase (methylmenaquinone7 & no proton) | NADH + H+ + methylmenaquinone 7 => NAD + methymenaquinol 7 | cytosol | 1.6.99.3 | - | -
Peptidoglycan subunit synthesis | 2 Undecaprenyl-diphospho-N-acetylmuramoyl--N-acetylglucosamine-L-ala-D-glu-meso-2-6-diaminopimeloyl-D-ala-D-ala => 2 H+ + 2 Bactoprenyl diphosphate + two linked disacharide pentapeptide murein units (uncrosslinked, middle of chain) | cytosol | - | - | -
[enzyme]-S-sulfanylcysteine:tRNA-uridine sulfurtransferase(ATP-hydrolysing) | ATP + tRNA uridine + C15812 <=> PPi + AMP + C15811 + tRNA containing s2U | cytosol | 2.8.1.4 | - | -
D-gluconate:NADP+ 2-oxidoreductase | NADPH + H+ + 2-Keto-D-gluconic acid => NADP + GLCN | cytosol | 1.1.1.215 | - | -
ATP:[protein]-L-tyrosine O-phosphotransferase (receptor-type) | ATP + Protein tyrosine => ADP + Protein tyrosine phosphate | cytosol | 2.7.10.1, 2.7.10.2, 2.7.12.1, 2.7.12.2 | - | -
Protein-tyrosine-phosphate phosphohydrolase | H2O + Protein tyrosine phosphate => Phosphate + H+ + Protein tyrosine | cytosol | 3.1.3.48 | - | -
indolepyruvate ferredoxin oxidoreductase (hydroxyphenylpyvurate) | CoA + p-hydroxyphenylpyruvate + 2 ferredoxin (oxidized) 2[4Fe-4S] <=> CO2 + H+ + 4-Hydroxyphenylacetyl-CoA + 2 ferredoxin (reduced) 2[4Fe-4S] | cytosol | - | - | -
Ech Hydrogenase | ferredoxin (reduced) 2[4Fe-4S] <=> ferredoxin (oxidized) 2[4Fe-4S] | cytosol | - | - | -